Pathway: Pyrimidine metabolism - Dokdonia sp. Dokd-P16
KEGG pathway dod00240
Organism: Dokdonia sp. Dokd-P16 (Prokaryotes > Bacteria > Bacteroidota > Dokdonia)
Genes are placed on KEGG's reference pathway by orthology. The organism may not use every step.
Class: Metabolism > Nucleotide metabolism

Pyrimidine ribonucleotide biosynthesis, UMP => UDP/UTP,CDP/CTP (module M00052, complete in this genome)
1) UMP <=> UDP. ATP + UMP <=> ADP + UDP (R00158, EC 2.7.4.22). Catalysed by uridylate kinase: DCS32_08580.
2) UDP <=> UTP. ATP + UDP <=> ADP + UTP (R00156, EC 2.7.4.6). Catalysed by nucleoside-diphosphate kinase: DCS32_01300.
3) UTP => CTP. ATP + UTP + Ammonia <=> ADP + Orthophosphate + CTP (R00571, EC 6.3.4.2). Catalysed by CTP synthase: DCS32_12570. Alternatively: ATP + UTP + L-Glutamine + H2O <=> ADP + Orthophosphate + CTP + L-Glutamate (R00573, EC 6.3.4.2). Catalysed by CTP synthase: DCS32_12570.
4) CTP <=> CDP. ATP + CDP <=> ADP + CTP (R00570, EC 2.7.4.6). Catalysed by nucleoside-diphosphate kinase: DCS32_01300.

Deoxyribonucleotide biosynthesis, ADP/GDP/CDP/UDP => dATP/dGTP/dCTP/dUTP (module M00053, complete in this genome)
1) ADP => dADP. dADP + Thioredoxin disulfide + H2O <=> Thioredoxin + ADP (R02017, EC 1.17.4.1). Catalysed by ribonucleoside-diphosphate reductase alpha chain: DCS32_04450; ribonucleoside-diphosphate reductase beta chain: DCS32_04455.
2) dADP => dATP. ATP + dADP <=> ADP + dATP (R01137, EC 2.7.4.6). Catalysed by nucleoside-diphosphate kinase: DCS32_01300.
3) New starting compound: GDP => dGDP. dGDP + Thioredoxin disulfide + H2O <=> GDP + Thioredoxin (R02019, EC 1.17.4.1). Catalysed by ribonucleoside-diphosphate reductase alpha chain: DCS32_04450; ribonucleoside-diphosphate reductase beta chain: DCS32_04455.
4) dGDP => dGTP. ATP + dGDP <=> ADP + dGTP (R01857, EC 2.7.4.6). Catalysed by nucleoside-diphosphate kinase: DCS32_01300.
5) New starting compound: CDP => dCDP. dCDP + Thioredoxin disulfide + H2O <=> Thioredoxin + CDP (R02024, EC 1.17.4.1). Catalysed by ribonucleoside-diphosphate reductase alpha chain: DCS32_04450; ribonucleoside-diphosphate reductase beta chain: DCS32_04455.
6) dCDP <=> dCTP. ATP + dCDP <=> ADP + dCTP (R02326, EC 2.7.4.6). Catalysed by nucleoside-diphosphate kinase: DCS32_01300.
7) New starting compound: UDP => dUDP. dUDP + Thioredoxin disulfide + H2O <=> Thioredoxin + UDP (R02018, EC 1.17.4.1). Catalysed by ribonucleoside-diphosphate reductase alpha chain: DCS32_04450; ribonucleoside-diphosphate reductase beta chain: DCS32_04455.
8) dUDP <=> dUTP. ATP + dUDP <=> ADP + dUTP (R02331, EC 2.7.4.6). Catalysed by nucleoside-diphosphate kinase: DCS32_01300.

De novo pyrimidine biosynthesis, glutamine (+ PRPP) => UMP (module M00051, partly present)
1) L-Glutamine => Carbamoyl phosphate. 2 ATP + L-Glutamine + HCO3- + H2O <=> 2 ADP + Orthophosphate + L-Glutamate + Carbamoyl phosphate (R00575, EC 6.3.5.5). Catalysed by carbamoyl-phosphate synthase large subunit: DCS32_00695; carbamoyl-phosphate synthase small subunit: DCS32_02540.
2) Carbamoyl phosphate => N-Carbamoyl-L-aspartate. Carbamoyl phosphate + L-Aspartate <=> Orthophosphate + N-Carbamoyl-L-aspartate (R01397, EC 2.1.3.2). Catalysed by aspartate carbamoyltransferase catalytic subunit: DCS32_13045.
3) N-Carbamoyl-L-aspartate <=> (S)-Dihydroorotate. (S)-Dihydroorotate + H2O <=> N-Carbamoyl-L-aspartate (R01993, EC 3.5.2.3). Catalysed by dihydroorotase: DCS32_04625, DCS32_14120.
4) (S)-Dihydroorotate <=> Orotate. (S)-Dihydroorotate + Quinone <=> Orotate + Hydroquinone (R01868, EC 1.3.5.2). Catalysed by dihydroorotate dehydrogenase: DCS32_13025.
5) Orotate + 5-Phospho-alpha-D-ribose 1-diphosphate <=> Orotidine 5'-phosphate. Orotidine 5'-phosphate + Diphosphate <=> Orotate + 5-Phospho-alpha-D-ribose 1-diphosphate (R01870, EC 2.4.2.10). Catalysed by orotate phosphoribosyltransferase: DCS32_02025.
6) Orotidine 5'-phosphate => UMP. Orotidine 5'-phosphate <=> UMP + CO2 (R00965, EC 4.1.1.23). Catalysed by orotidine-5'-phosphate decarboxylase: pyrF (DCS32_11560).

Pyrimidine deoxyribonucleotide biosynthesis, UDP => dTTP (module M00938, partly present)
1) UDP => dUDP. Reaction R02018 (DCS32_04450, DCS32_04455), as in step 7 of module M00053.
2) dUDP <=> dUTP. Reaction R02331 (DCS32_01300), as in step 8 of module M00053.
3) dUTP => dUMP. dUTP + H2O <=> dUMP + Diphosphate (R02100, EC 3.6.1.23). Catalysed by dUTP diphosphatase: DCS32_05845.
4) dUMP => dTMP. dUMP + 5,10-Methylenetetrahydrofolate <=> Dihydrofolate + dTMP (R02101, EC 2.1.1.45). Catalysed by thymidylate synthase: DCS32_08135.
5) dTMP => dTDP. Reaction R02094. No gene is listed for this step.
6) dTDP <=> dTTP. ATP + dTDP <=> ADP + dTTP (R02093, EC 2.7.4.6). Catalysed by nucleoside-diphosphate kinase: DCS32_01300.

Further reactions
* 3-Oxopropanoate => 3-Hydroxypropanoate. 3-Hydroxypropanoate + NADP+ <=> 3-Oxopropanoate + NADPH + H+ (R09289, EC 1.1.1.-). Catalysed by 3-hydroxy acid dehydrogenase / malonic semialdehyde reductase: DCS32_05305.
* Uracil => UMP. UMP + Diphosphate <=> Uracil + 5-Phospho-alpha-D-ribose 1-diphosphate (R00966, EC 2.4.2.9). Catalysed by uracil phosphoribosyltransferase: DCS32_15895; pyrimidine operon attenuation protein / uracil phosphoribosyltransferase: DCS32_02060, DCS32_13040.
* UMP => Uridine. UMP + H2O <=> Uridine + Orthophosphate (R00963, EC 3.1.3.5). Catalysed by 5'-nucleotidase: DCS32_09935; 5'/3'-nucleotidase: DCS32_09025.
* Uridine => UMP. ATP + Uridine <=> ADP + UMP (R00964, EC 2.7.1.48). Catalysed by uridine kinase: DCS32_07680.
* Uridine => UMP. UTP + Uridine <=> UDP + UMP (R00967). Catalysed by uridine kinase: DCS32_07680.
* Uridine => UMP. GTP + Uridine <=> GDP + UMP (R00968, EC 2.7.1.48). Catalysed by uridine kinase: DCS32_07680.
* Uridine => UMP. ITP + Uridine <=> IDP + UMP (R00970). Catalysed by uridine kinase: DCS32_07680.
* Uridine <=> Uracil. Uridine + Orthophosphate <=> Uracil + alpha-D-Ribose 1-phosphate (R01876, EC 2.4.2.3). Catalysed by uridine phosphorylase: DCS32_14755.
* Uridine => UMP. dGTP + Uridine <=> dGDP + UMP (R01880). Catalysed by uridine kinase: DCS32_07680.
* Uridine => UMP. dTTP + Uridine <=> dTDP + UMP (R02097). Catalysed by uridine kinase: DCS32_07680.
* Uridine => UMP. dCTP + Uridine <=> dCDP + UMP (R02327). Catalysed by uridine kinase: DCS32_07680.
* Uridine => UMP. dUTP + Uridine <=> dUDP + UMP (R02332). Catalysed by uridine kinase: DCS32_07680.
* dUMP => Deoxyuridine. dUMP + H2O <=> Deoxyuridine + Orthophosphate (R02102, EC 3.1.3.5). Catalysed by 5'-nucleotidase: DCS32_09935; 5'/3'-nucleotidase: DCS32_09025.
* Deoxyuridine => dUMP. ATP + Deoxyuridine <=> ADP + dUMP (R02099, EC 2.7.1.21). Catalysed by thymidine kinase: DCS32_05435.
* Deoxyuridine <=> Uracil. Deoxyuridine + Orthophosphate <=> Uracil + 2-Deoxy-D-ribose 1-phosphate (R02484, EC 2.4.2.3). Catalysed by uridine phosphorylase: DCS32_14755.
* dTMP => Thymidine. dTMP + H2O <=> Thymidine + Orthophosphate (R01569, EC 3.1.3.5). Catalysed by 5'-nucleotidase: DCS32_09935; 5'/3'-nucleotidase: DCS32_09025.
* Thymidine => dTMP. ATP + Thymidine <=> ADP + dTMP (R01567, EC 2.7.1.21). Catalysed by thymidine kinase: DCS32_05435.
* dTTP => dTMP. dTTP + H2O <=> dTMP + Diphosphate (R11323, EC 3.6.1.-). Catalysed by nucleoside triphosphate pyrophosphatase: maf (DCS32_00180).
* UTP => UMP. UTP + H2O <=> UMP + Diphosphate (R00662, EC 3.6.1.-). Catalysed by nucleoside triphosphate pyrophosphatase: maf.
* CTP => CMP. CTP + H2O <=> CMP + Diphosphate (R00515, EC 3.6.1.-). Catalysed by nucleoside triphosphate pyrophosphatase: maf.
* Cytidine => CMP. ATP + Cytidine <=> ADP + CMP (R00513, EC 2.7.1.48). Catalysed by uridine kinase: DCS32_07680.
* CMP => Cytidine. CMP + H2O <=> Cytidine + Orthophosphate (R00511, EC 3.1.3.5). Catalysed by 5'-nucleotidase: DCS32_09935; 5'/3'-nucleotidase: DCS32_09025.
* Cytidine => CMP. UTP + Cytidine <=> UDP + CMP (R00516). Catalysed by uridine kinase: DCS32_07680.
* CMP <=> CDP. ATP + CMP <=> ADP + CDP (R00512, EC 2.7.4.25). Catalysed by CMP/dCMP kinase: DCS32_10855.
* dCMP => dUMP. dCMP + H2O <=> dUMP + Ammonia (R01663, EC 3.5.4.12). Catalysed by dCMP deaminase: DCS32_07185.
* dCMP => Deoxycytidine. dCMP + H2O <=> Deoxycytidine + Orthophosphate (R01664, EC 3.1.3.5). Catalysed by 5'-nucleotidase: DCS32_09935; 5'/3'-nucleotidase: DCS32_09025.
* Deoxycytidine => dCMP. ATP + Deoxycytidine <=> ADP + dCMP (R01666, EC 2.7.1.74). Catalysed by deoxyadenosine/deoxycytidine kinase: DCS32_08215.
* dCMP <=> dCDP. ATP + dCMP <=> ADP + dCDP (R01665, EC 2.7.4.25). Catalysed by CMP/dCMP kinase: DCS32_10855.
* 2'-Deoxy-5-hydroxymethylcytidine-5'-diphosphate => 2'-Deoxy-5-hydroxymethylcytidine-5'-triphosphate. 2'-Deoxy-5-hydroxymethylcytidine-5'-diphosphate + ATP <=> 2'-Deoxy-5-hydroxymethylcytidine-5'-triphosphate + ADP (R00139, EC 2.7.4.6). Catalysed by nucleoside-diphosphate kinase: DCS32_01300.
* Deoxycytidine => Deoxyuridine. Deoxycytidine + H2O <=> Deoxyuridine + Ammonia (R02485, EC 3.5.4.5). Catalysed by cytidine deaminase: DCS32_09190.
* Cytidine => CMP. GTP + Cytidine <=> GDP + CMP (R00517, EC 2.7.1.48). Catalysed by uridine kinase: DCS32_07680.
* Cytidine => CMP. dATP + Cytidine <=> dADP + CMP (R01548). Catalysed by uridine kinase: DCS32_07680.
* Cytidine => Uridine. Cytidine + H2O <=> Uridine + Ammonia (R01878, EC 3.5.4.5). Catalysed by cytidine deaminase: DCS32_09190.
* Cytidine => CMP. dGTP + Cytidine <=> dGDP + CMP (R02091). Catalysed by uridine kinase: DCS32_07680.
* Cytidine => CMP. dCTP + Cytidine <=> dCDP + CMP (R02371). Catalysed by uridine kinase: DCS32_07680.
* Cytidine => CMP. dUTP + Cytidine <=> dUDP + CMP (R02372). Catalysed by uridine kinase: DCS32_07680.
* 3'-UMP => Uridine. 3'-UMP + H2O <=> Uridine + Orthophosphate (R01877, EC 3.1.3.6). Catalysed by 5'/3'-nucleotidase: DCS32_09025.
* 3'-CMP => Cytidine. 3'-CMP + H2O <=> Cytidine + Orthophosphate (R02370, EC 3.1.3.6). Catalysed by 5'/3'-nucleotidase: DCS32_09025.

Modules complete in this genome
* Pyrimidine ribonucleotide biosynthesis, UMP => UDP/UTP,CDP/CTP (M00052)
* Deoxyribonucleotide biosynthesis, ADP/GDP/CDP/UDP => dATP/dGTP/dCTP/dUTP (M00053)
